# Biosynthesis of amino acids - Desulforamulus ferrireducens
KEGG pathway dfg01230
Organism: Desulforamulus ferrireducens (Prokaryotes > Bacteria > Clostridia > Desulforamulus)
Derived from the reference map by orthology, which does not show that the pathway is active here.
Class: Pathway map

This map presents a modular architecture of the biosynthesis pathways of twenty amino acids, which may be viewed as consisting of the core part and its extensions. The core part is the KEGG module for conversion of three-carbon compounds from glyceraldehyde-3P to pyruvate, together with the pathways around serine and glycine. This KEGG module is the most conserved one in the KEGG MODULE database and is found in almost all the completely sequenced genomes. The extensions are the pathways containing the reaction modules RM001, RM033, RM032, and RM002 for biosynthesis of branched-chain amino acids (left) and basic amino acids (bottom), and the pathways for biosynthesis of histidine and aromatic amino acids (top right). It is interesting to note that the so-called essential amino acids that cannot be synthesized in human and other organisms generally appear in these extensions. Furthermore, the bottom extension of basic amino acids appears to be most divergent containing multiple pathways for lysine biosynthesis and multiple gene sets for arginine biosynthesis.

[Valine/isoleucine biosynthesis, pyruvate => valine / 2-oxobutanoate => isoleucine (module M00019, complete in this genome)]
Step 1: Pyruvate => (S)-2-Acetolactate. (S)-2-Acetolactate + CO2 <=> 2 Pyruvate (R00226, EC 2.2.1.6). Catalysed by acetolactate synthase I/II/III large subunit: B0537_02230, B0537_02245, B0537_06800; acetolactate synthase I/III small subunit: B0537_02235, B0537_14415.
Step 2: (S)-2-Acetolactate <=> 3-Hydroxy-3-methyl-2-oxobutanoic acid (R05071, EC 1.1.1.86). Catalysed by ketol-acid reductoisomerase: B0537_02240.
Step 3: 3-Hydroxy-3-methyl-2-oxobutanoic acid => (R)-2,3-Dihydroxy-3-methylbutanoate. (R)-2,3-Dihydroxy-3-methylbutanoate + NADP+ <=> 3-Hydroxy-3-methyl-2-oxobutanoic acid + NADPH + H+ (R04440, EC 1.1.1.86). Catalysed by ketol-acid reductoisomerase: B0537_02240.
  Alternative to steps 2-3: (S)-2-Acetolactate => (R)-2,3-Dihydroxy-3-methylbutanoate. (R)-2,3-Dihydroxy-3-methylbutanoate + NADP+ <=> (S)-2-Acetolactate + NADPH + H+ (R04439, EC 1.1.1.86). Catalysed by ketol-acid reductoisomerase: B0537_02240.
Step 4: (R)-2,3-Dihydroxy-3-methylbutanoate => 3-Methyl-2-oxobutanoic acid. (R)-2,3-Dihydroxy-3-methylbutanoate <=> 3-Methyl-2-oxobutanoic acid + H2O (R04441, EC 4.2.1.9). Catalysed by dihydroxy-acid dehydratase: B0537_02225.
Step 5: 3-Methyl-2-oxobutanoic acid <=> L-Valine. L-Valine + 2-Oxoglutarate <=> 3-Methyl-2-oxobutanoic acid + L-Glutamate (R01214, EC 2.6.1.42). Catalysed by branched-chain amino acid aminotransferase: B0537_10620.
Step 6: New starting compound: 2-Oxobutanoate => (S)-2-Aceto-2-hydroxybutanoate. Pyruvate + 2-Oxobutanoate <=> (S)-2-Aceto-2-hydroxybutanoate + CO2 (R08648, EC 2.2.1.6). Catalysed by acetolactate synthase I/II/III large subunit: B0537_02230, B0537_02245, B0537_06800; acetolactate synthase I/III small subunit: B0537_02235, B0537_14415.
Step 7: (S)-2-Aceto-2-hydroxybutanoate <=> (R)-3-Hydroxy-3-methyl-2-oxopentanoate (R05069, EC 1.1.1.86). Catalysed by ketol-acid reductoisomerase: B0537_02240.
Step 8: (R)-3-Hydroxy-3-methyl-2-oxopentanoate => (R)-2,3-Dihydroxy-3-methylpentanoate. (R)-2,3-Dihydroxy-3-methylpentanoate + NADP+ <=> (R)-3-Hydroxy-3-methyl-2-oxopentanoate + NADPH + H+ (R05068, EC 1.1.1.86). Catalysed by ketol-acid reductoisomerase: B0537_02240.
Step 9: (R)-2,3-Dihydroxy-3-methylpentanoate => (S)-3-Methyl-2-oxopentanoic acid. (R)-2,3-Dihydroxy-3-methylpentanoate <=> (S)-3-Methyl-2-oxopentanoic acid + H2O (R05070, EC 4.2.1.9). Catalysed by dihydroxy-acid dehydratase: B0537_02225.
Step 10: (S)-3-Methyl-2-oxopentanoic acid <=> L-Isoleucine. L-Isoleucine + 2-Oxoglutarate <=> (S)-3-Methyl-2-oxopentanoic acid + L-Glutamate (R02199, EC 2.6.1.42). Catalysed by branched-chain amino acid aminotransferase: B0537_10620.

[Lysine biosynthesis, DAP aminotransferase pathway, aspartate => lysine (module M00527, complete in this genome)]
Step 1: L-Aspartate => 4-Phospho-L-aspartate. ATP + L-Aspartate <=> ADP + 4-Phospho-L-aspartate (R00480, EC 2.7.2.4). Catalysed by aspartate kinase: B0537_05595, B0537_09605.
Step 2: 4-Phospho-L-aspartate => L-Aspartate 4-semialdehyde. L-Aspartate 4-semialdehyde + Orthophosphate + NADP+ <=> 4-Phospho-L-aspartate + NADPH + H+ (R02291, EC 1.2.1.11). Catalysed by aspartate-semialdehyde dehydrogenase: B0537_09610.
Step 3: L-Aspartate 4-semialdehyde => (2S,4S)-4-Hydroxy-2,3,4,5-tetrahydrodipicolinate. L-Aspartate 4-semialdehyde + Pyruvate <=> (2S,4S)-4-Hydroxy-2,3,4,5-tetrahydrodipicolinate + H2O (R10147, EC 4.3.3.7). Catalysed by 4-hydroxy-tetrahydrodipicolinate synthase: B0537_09600.
Step 4: (2S,4S)-4-Hydroxy-2,3,4,5-tetrahydrodipicolinate => 2,3,4,5-Tetrahydrodipicolinate. 2,3,4,5-Tetrahydrodipicolinate + NAD+ + H2O <=> (2S,4S)-4-Hydroxy-2,3,4,5-tetrahydrodipicolinate + NADH + H+ (R04198, EC 1.17.1.8). Catalysed by 4-hydroxy-tetrahydrodipicolinate reductase: B0537_09625. Alternatively: 2,3,4,5-Tetrahydrodipicolinate + NADP+ + H2O <=> (2S,4S)-4-Hydroxy-2,3,4,5-tetrahydrodipicolinate + NADPH + H+ (R04199, EC 1.17.1.8). Catalysed by 4-hydroxy-tetrahydrodipicolinate reductase: B0537_09625.
Step 5: 2,3,4,5-Tetrahydrodipicolinate => LL-2,6-Diaminoheptanedioate. LL-2,6-Diaminoheptanedioate + 2-Oxoglutarate <=> 2,3,4,5-Tetrahydrodipicolinate + L-Glutamate + H2O (R07613, EC 2.6.1.83). Catalysed by LL-diaminopimelate aminotransferase: B0537_08085, B0537_09460.
Step 6: LL-2,6-Diaminoheptanedioate <=> meso-2,6-Diaminoheptanedioate (R02735, EC 5.1.1.7). Catalysed by diaminopimelate epimerase: B0537_08080.
Step 7: meso-2,6-Diaminoheptanedioate => L-Lysine. meso-2,6-Diaminoheptanedioate <=> L-Lysine + CO2 (R00451, EC 4.1.1.20). Catalysed by diaminopimelate decarboxylase: B0537_00170, B0537_05395.

[Histidine biosynthesis, PRPP => histidine (module M00026, complete in this genome)]
Step 1: 5-Phospho-alpha-D-ribose 1-diphosphate => 1-(5-Phospho-D-ribosyl)-ATP. 1-(5-Phospho-D-ribosyl)-ATP + Diphosphate <=> ATP + 5-Phospho-alpha-D-ribose 1-diphosphate (R01071, EC 2.4.2.17). Catalysed by ATP phosphoribosyltransferase: B0537_12225; ATP phosphoribosyltransferase regulatory subunit: B0537_12230.
Step 2: 1-(5-Phospho-D-ribosyl)-ATP => Phosphoribosyl-AMP. 1-(5-Phospho-D-ribosyl)-ATP + H2O <=> Phosphoribosyl-AMP + Diphosphate (R04035, EC 3.6.1.31). Catalysed by phosphoribosyl-AMP cyclohydrolase / phosphoribosyl-ATP pyrophosphohydrolase: B0537_12190.
Step 3: Phosphoribosyl-AMP => 5-(5-Phospho-D-ribosylaminoformimino)-1-(5-phosphoribosyl)-imidazole-4-carboxamide. Phosphoribosyl-AMP + H2O <=> 5-(5-Phospho-D-ribosylaminoformimino)-1-(5-phosphoribosyl)-imidazole-4-carboxamide (R04037, EC 3.5.4.19). Catalysed by phosphoribosyl-AMP cyclohydrolase / phosphoribosyl-ATP pyrophosphohydrolase: B0537_12190.
Step 4: 5-(5-Phospho-D-ribosylaminoformimino)-1-(5-phosphoribosyl)-imidazole-4-carboxamide <=> N-(5'-Phospho-D-1'-ribulosylformimino)-5-amino-1-(5''-phospho-D-ribosyl)-4-imidazolecarboxamide (R04640, EC 5.3.1.16). Catalysed by phosphoribosylformimino-5-aminoimidazole carboxamide ribotide isomerase: B0537_12200.
Step 5: N-(5'-Phospho-D-1'-ribulosylformimino)-5-amino-1-(5''-phospho-D-ribosyl)-4-imidazolecarboxamide => D-erythro-1-(Imidazol-4-yl)glycerol 3-phosphate. N-(5'-Phospho-D-1'-ribulosylformimino)-5-amino-1-(5''-phospho-D-ribosyl)-4-imidazolecarboxamide + L-Glutamine <=> D-erythro-1-(Imidazol-4-yl)glycerol 3-phosphate + 1-(5'-Phosphoribosyl)-5-amino-4-imidazolecarboxamide + L-Glutamate (R04558, EC 4.3.2.10). Catalysed by imidazole glycerol-phosphate synthase subunit HisF: B0537_12195; imidazole glycerol-phosphate synthase subunit HisH: B0537_12205.
Step 6: D-erythro-1-(Imidazol-4-yl)glycerol 3-phosphate => 3-(Imidazol-4-yl)-2-oxopropyl phosphate. D-erythro-1-(Imidazol-4-yl)glycerol 3-phosphate <=> 3-(Imidazol-4-yl)-2-oxopropyl phosphate + H2O (R03457, EC 4.2.1.19). Catalysed by imidazoleglycerol-phosphate dehydratase: hisB (B0537_12210).
Step 7: 3-(Imidazol-4-yl)-2-oxopropyl phosphate => L-Histidinol phosphate. L-Histidinol phosphate + 2-Oxoglutarate <=> 3-(Imidazol-4-yl)-2-oxopropyl phosphate + L-Glutamate (R03243, EC 2.6.1.9). Catalysed by histidinol-phosphate aminotransferase: B0537_12215.
Step 8: L-Histidinol phosphate => L-Histidinol. L-Histidinol phosphate + H2O <=> L-Histidinol + Orthophosphate (R03013, EC 3.1.3.15). Catalysed by histidinol-phosphatase (PHP family): B0537_03745, B0537_13460.
Step 9: L-Histidinol => L-Histidinal. L-Histidinol + NAD+ <=> L-Histidinal + NADH + H+ (R03012, EC 1.1.1.23). Catalysed by histidinol dehydrogenase: B0537_12220.
Step 10: L-Histidinal => L-Histidine. L-Histidinal + H2O + NAD+ <=> L-Histidine + NADH + H+ (R01163, EC 1.1.1.23). Catalysed by histidinol dehydrogenase: B0537_12220.

[Shikimate pathway, phosphoenolpyruvate + erythrose-4P => chorismate (module M00022, complete in this genome)]
Step 1: Phosphoenolpyruvate + D-Erythrose 4-phosphate => 2-Dehydro-3-deoxy-D-arabino-heptonate 7-phosphate. Phosphoenolpyruvate + D-Erythrose 4-phosphate + H2O <=> 2-Dehydro-3-deoxy-D-arabino-heptonate 7-phosphate + Orthophosphate (R01826, EC 2.5.1.54). Catalysed by 3-deoxy-7-phosphoheptulonate synthase: B0537_05495.
Step 2: 2-Dehydro-3-deoxy-D-arabino-heptonate 7-phosphate => 3-Dehydroquinate. 2-Dehydro-3-deoxy-D-arabino-heptonate 7-phosphate <=> 3-Dehydroquinate + Orthophosphate (R03083, EC 4.2.3.4). Catalysed by 3-dehydroquinate synthase: B0537_04855.
Step 3: 3-Dehydroquinate => 3-Dehydroshikimate. 3-Dehydroquinate <=> 3-Dehydroshikimate + H2O (R03084, EC 4.2.1.10). Catalysed by 3-dehydroquinate dehydratase II: B0537_04935.
Step 4: 3-Dehydroshikimate => Shikimate. Shikimate + NADP+ <=> 3-Dehydroshikimate + NADPH + H+ (R02413, EC 1.1.1.25). Catalysed by shikimate dehydrogenase: B0537_04840.
Step 5: Shikimate => Shikimate 3-phosphate. ATP + Shikimate <=> ADP + Shikimate 3-phosphate (R02412, EC 2.7.1.71). Catalysed by shikimate kinase: B0537_04850.
Step 6: Shikimate 3-phosphate => 5-O-(1-Carboxyvinyl)-3-phosphoshikimate. Phosphoenolpyruvate + Shikimate 3-phosphate <=> Orthophosphate + 5-O-(1-Carboxyvinyl)-3-phosphoshikimate (R03460, EC 2.5.1.19). Catalysed by 3-phosphoshikimate 1-carboxyvinyltransferase: B0537_05505.
Step 7: 5-O-(1-Carboxyvinyl)-3-phosphoshikimate => Chorismate. 5-O-(1-Carboxyvinyl)-3-phosphoshikimate <=> Chorismate + Orthophosphate (R01714, EC 4.2.3.5). Catalysed by chorismate synthase: B0537_04845.

[Tryptophan biosynthesis, chorismate => tryptophan (module M00023, complete in this genome)]
Step 1: Chorismate => Anthranilate. Chorismate + Ammonia <=> Anthranilate + Pyruvate + H2O (R00985, EC 4.1.3.27). Catalysed by anthranilate synthase component I: B0537_11975; anthranilate synthase component II: B0537_11970. Alternatively: Chorismate + L-Glutamine <=> Anthranilate + Pyruvate + L-Glutamate (R00986, EC 4.1.3.27). Catalysed by anthranilate synthase component I: B0537_11975; anthranilate synthase component II: B0537_11970.
Step 2: Anthranilate => N-(5-Phospho-D-ribosyl)anthranilate. N-(5-Phospho-D-ribosyl)anthranilate + Diphosphate <=> Anthranilate + 5-Phospho-alpha-D-ribose 1-diphosphate (R01073, EC 2.4.2.18). Catalysed by anthranilate phosphoribosyltransferase: B0537_11965.
Step 3: N-(5-Phospho-D-ribosyl)anthranilate <=> 1-(2-Carboxyphenylamino)-1-deoxy-D-ribulose 5-phosphate (R03509, EC 5.3.1.24). Catalysed by phosphoribosylanthranilate isomerase: B0537_11955.
Step 4: 1-(2-Carboxyphenylamino)-1-deoxy-D-ribulose 5-phosphate => Indoleglycerol phosphate. 1-(2-Carboxyphenylamino)-1-deoxy-D-ribulose 5-phosphate <=> Indoleglycerol phosphate + CO2 + H2O (R03508, EC 4.1.1.48). Catalysed by indole-3-glycerol phosphate synthase: B0537_11960.
Step 5: Indoleglycerol phosphate => L-Tryptophan. L-Serine + Indoleglycerol phosphate <=> L-Tryptophan + D-Glyceraldehyde 3-phosphate + H2O (R02722, EC 4.2.1.20). Catalysed by tryptophan synthase alpha chain: B0537_11945; tryptophan synthase beta chain: B0537_11950, B0537_12540.

[Glycolysis, core module involving three-carbon compounds (module M00002, complete in this genome)]
Step 1: Glycerone phosphate <=> D-Glyceraldehyde 3-phosphate. D-Glyceraldehyde 3-phosphate <=> Glycerone phosphate (R01015, EC 5.3.1.1). Catalysed by triosephosphate isomerase (TIM): B0537_08695, B0537_15135.
Step 2: D-Glyceraldehyde 3-phosphate <=> 3-Phospho-D-glyceroyl phosphate. D-Glyceraldehyde 3-phosphate + Orthophosphate + NAD+ <=> 3-Phospho-D-glyceroyl phosphate + NADH + H+ (R01061, EC 1.2.1.12). Catalysed by glyceraldehyde 3-phosphate dehydrogenase (phosphorylating): B0537_01480, B0537_08685, B0537_15145.
Step 3: 3-Phospho-D-glyceroyl phosphate <=> 3-Phospho-D-glycerate. ATP + 3-Phospho-D-glycerate <=> ADP + 3-Phospho-D-glyceroyl phosphate (R01512, EC 2.7.2.3). Catalysed by phosphoglycerate kinase: B0537_08690, B0537_15140.
Step 4: 3-Phospho-D-glycerate <=> 2-Phospho-D-glycerate. 2-Phospho-D-glycerate <=> 3-Phospho-D-glycerate (R01518, EC 5.4.2.12). Catalysed by 2,3-bisphosphoglycerate-independent phosphoglycerate mutase: B0537_08700, B0537_15130.
Step 5: 2-Phospho-D-glycerate <=> Phosphoenolpyruvate. 2-Phospho-D-glycerate <=> Phosphoenolpyruvate + H2O (R00658, EC 4.2.1.11). Catalysed by enolase 1/2/3: B0537_08705, B0537_15125.
Step 6: Phosphoenolpyruvate => Pyruvate. ATP + Pyruvate <=> ADP + Phosphoenolpyruvate (R00200, EC 2.7.1.40). Catalysed by pyruvate kinase: B0537_08675, B0537_11995.

[Threonine biosynthesis, aspartate => homoserine => threonine (module M00018, complete in this genome)]
Step 1: L-Aspartate => 4-Phospho-L-aspartate. Reaction R00480 (B0537_05595, B0537_09605), as in step 1 of module M00527.
Step 2: 4-Phospho-L-aspartate => L-Aspartate 4-semialdehyde. Reaction R02291 (B0537_09610), as in step 2 of module M00527.
Step 3: L-Aspartate 4-semialdehyde => L-Homoserine. L-Homoserine + NAD+ <=> L-Aspartate 4-semialdehyde + NADH + H+ (R01773, EC 1.1.1.3). Catalysed by homoserine dehydrogenase: B0537_05585. Alternatively: L-Homoserine + NADP+ <=> L-Aspartate 4-semialdehyde + NADPH + H+ (R01775, EC 1.1.1.3). Catalysed by homoserine dehydrogenase: B0537_05585.
Step 4: L-Homoserine => O-Phospho-L-homoserine. ATP + L-Homoserine <=> ADP + O-Phospho-L-homoserine (R01771, EC 2.7.1.39). Catalysed by homoserine kinase: B0537_05590.
Step 5: O-Phospho-L-homoserine => L-Threonine. O-Phospho-L-homoserine + H2O <=> L-Threonine + Orthophosphate (R01466, EC 4.2.3.1). Catalysed by threonine synthase: B0537_06610.

[Ornithine biosynthesis, glutamate => ornithine (module M00028, complete in this genome)]
Step 1: L-Glutamate => N-Acetyl-L-glutamate. Acetyl-CoA + L-Glutamate <=> CoA + N-Acetyl-L-glutamate (R00259, EC 2.3.1.1). Catalysed by amino-acid N-acetyltransferase: B0537_14425; glutamate N-acetyltransferase / amino-acid N-acetyltransferase: B0537_02180.
Step 2: N-Acetyl-L-glutamate => N-Acetyl-L-glutamate 5-phosphate. ATP + N-Acetyl-L-glutamate <=> ADP + N-Acetyl-L-glutamate 5-phosphate (R02649, EC 2.7.2.8). Catalysed by acetylglutamate kinase: B0537_02185.
Step 3: N-Acetyl-L-glutamate 5-phosphate => N-Acetyl-L-glutamate 5-semialdehyde. N-Acetyl-L-glutamate 5-semialdehyde + Orthophosphate + NADP+ <=> N-Acetyl-L-glutamate 5-phosphate + NADPH + H+ (R03443, EC 1.2.1.38). Catalysed by N-acetyl-gamma-glutamyl-phosphate reductase: B0537_02175.
Step 4: N-Acetyl-L-glutamate 5-semialdehyde => N-Acetylornithine. N-Acetylornithine + 2-Oxoglutarate <=> N-Acetyl-L-glutamate 5-semialdehyde + L-Glutamate (R02283, EC 2.6.1.11). Catalysed by acetylornithine/N-succinyldiaminopimelate aminotransferase: B0537_02190.
Step 5: N-Acetylornithine => L-Ornithine. N-Acetylornithine + L-Glutamate <=> L-Ornithine + N-Acetyl-L-glutamate (R02282, EC 2.3.1.35). Catalysed by glutamate N-acetyltransferase / amino-acid N-acetyltransferase: B0537_02180.

[Pentose phosphate pathway, non-oxidative phase, fructose-6P => ribose-5P (module M00007, complete in this genome)]
Step 1: D-Fructose 6-phosphate + D-Glyceraldehyde 3-phosphate <=> D-Erythrose 4-phosphate + D-Xylulose 5-phosphate (R01067, EC 2.2.1.1). Catalysed by transketolase: B0537_15290, B0537_15295.
Step 2: D-Erythrose 4-phosphate + D-Fructose 6-phosphate <=> Sedoheptulose 7-phosphate + D-Glyceraldehyde 3-phosphate. Sedoheptulose 7-phosphate + D-Glyceraldehyde 3-phosphate <=> D-Erythrose 4-phosphate + D-Fructose 6-phosphate (R08575, EC 2.2.1.2). Catalysed by transaldolase: B0537_15785.
Step 3: Sedoheptulose 7-phosphate + D-Glyceraldehyde 3-phosphate <=> D-Ribose 5-phosphate + D-Xylulose 5-phosphate (R01641, EC 2.2.1.1). Catalysed by transketolase: B0537_15290, B0537_15295.
Step 4: D-Xylulose 5-phosphate <=> D-Ribulose 5-phosphate. D-Ribulose 5-phosphate <=> D-Xylulose 5-phosphate (R01529, EC 5.1.3.1). Catalysed by ribulose-phosphate 3-epimerase: B0537_08190.
Step 5: D-Ribulose 5-phosphate <=> D-Ribose 5-phosphate. D-Ribose 5-phosphate <=> D-Ribulose 5-phosphate (R01056, EC 5.3.1.6). Catalysed by ribose 5-phosphate isomerase B: B0537_15720.

[Proline biosynthesis, glutamate => proline (module M00015, complete in this genome)]
Step 1: L-Glutamate => L-Glutamyl 5-phosphate. ATP + L-Glutamate <=> ADP + L-Glutamyl 5-phosphate (R00239, EC 2.7.2.11). Catalysed by glutamate 5-kinase: B0537_05610.
Step 2: L-Glutamyl 5-phosphate => L-Glutamate 5-semialdehyde. L-Glutamate 5-semialdehyde + Orthophosphate + NADP+ <=> L-Glutamyl 5-phosphate + NADPH + H+ (R03313, EC 1.2.1.41). Catalysed by glutamate-5-semialdehyde dehydrogenase: B0537_05605.
Step 3: L-Glutamate 5-semialdehyde => (S)-1-Pyrroline-5-carboxylate. L-Glutamate 5-semialdehyde <=> (S)-1-Pyrroline-5-carboxylate + H2O (R03314). Non-enzymatic.
Step 4: (S)-1-Pyrroline-5-carboxylate => L-Proline. L-Proline + NADP+ <=> (S)-1-Pyrroline-5-carboxylate + NADPH + H+ (R01251, EC 1.5.1.2). Catalysed by pyrroline-5-carboxylate reductase: B0537_05600.

[Arginine biosynthesis, ornithine => arginine (module M00844, complete in this genome)]
Step 1: Carbamoyl phosphate + L-Ornithine => L-Citrulline. Carbamoyl phosphate + L-Ornithine <=> Orthophosphate + L-Citrulline (R01398, EC 2.1.3.3). Catalysed by ornithine carbamoyltransferase: B0537_02200.
Step 2: L-Citrulline + L-Aspartate => N-(L-Arginino)succinate. ATP + L-Citrulline + L-Aspartate <=> AMP + Diphosphate + N-(L-Arginino)succinate (R01954, EC 6.3.4.5). Catalysed by argininosuccinate synthase: B0537_02205.
Step 3: N-(L-Arginino)succinate => L-Arginine + Fumarate. N-(L-Arginino)succinate <=> Fumarate + L-Arginine (R01086, EC 4.3.2.1). Catalysed by argininosuccinate lyase: B0537_02210.

[Cysteine biosynthesis, serine => cysteine (module M00021, complete in this genome)]
Step 1: L-Serine => O-Acetyl-L-serine. L-Serine + Acetyl-CoA <=> O-Acetyl-L-serine + CoA (R00586, EC 2.3.1.30). Catalysed by serine O-acetyltransferase: B0537_01805.
Step 2: O-Acetyl-L-serine + Hydrogen sulfide => L-Cysteine. O-Acetyl-L-serine + Hydrogen sulfide <=> L-Cysteine + Acetate (R00897, EC 2.5.1.47). Catalysed by cysteine synthase: B0537_06505, B0537_14285.

[Phenylalanine biosynthesis, chorismate => phenylpyruvate => phenylalanine (module M00024, partly present)]
Step 1: Chorismate <=> Prephenate (R01715, EC 5.4.99.5). Catalysed by chorismate mutase: B0537_05485; chorismate mutase: B0537_05580.
Step 2: Prephenate => Phenylpyruvate. Prephenate <=> Phenylpyruvate + H2O + CO2 (R01373, EC 4.2.1.51). Catalysed by prephenate dehydratase: B0537_04955.
Step 3: Phenylpyruvate => L-Phenylalanine. L-Phenylalanine + 2-Oxoglutarate <=> Phenylpyruvate + L-Glutamate (R00694, EC 2.6.1.1, 2.6.1.9). Catalysed by aspartate aminotransferase: B0537_08090; histidinol-phosphate aminotransferase: B0537_12215; aspartate aminotransferase: B0537_05490.

[Tyrosine biosynthesis, chorismate => HPP => tyrosine (module M00025, partly present)]
Step 1: Chorismate => Prephenate. Reaction R01715 (B0537_05485, B0537_05580), as in step 1 of module M00024.
Step 2: Prephenate => 3-(4-Hydroxyphenyl)pyruvate. Prephenate + NAD+ <=> 3-(4-Hydroxyphenyl)pyruvate + CO2 + NADH + H+ (R01728, EC 1.3.1.12). Catalysed by prephenate dehydrogenase: B0537_05500.
Step 3: 3-(4-Hydroxyphenyl)pyruvate => L-Tyrosine. L-Tyrosine + 2-Oxoglutarate <=> 3-(4-Hydroxyphenyl)pyruvate + L-Glutamate (R00734, EC 2.6.1.1, 2.6.1.9). Catalysed by aspartate aminotransferase: B0537_08090; histidinol-phosphate aminotransferase: B0537_12215; aspartate aminotransferase: B0537_05490.

[Isoleucine biosynthesis, pyruvate => 2-oxobutanoate (module M00535, partly present)]
Step 1: Pyruvate => (R)-2-Methylmalate. Reaction R07399. No gene is listed for this step.
Step 2: (R)-2-Methylmalate => 2-Methylmaleate. (R)-2-Methylmalate <=> 2-Methylmaleate + H2O (R03896, EC 4.2.1.35). Catalysed by 3-isopropylmalate/(R)-2-methylmalate dehydratase large subunit: B0537_02255, B0537_12130; 3-isopropylmalate/(R)-2-methylmalate dehydratase small subunit: leuD (B0537_02260), B0537_12125.
Step 3: 2-Methylmaleate => D-erythro-3-Methylmalate. 2-Methylmaleate + H2O <=> D-erythro-3-Methylmalate (R03898, EC 4.2.1.35). Catalysed by 3-isopropylmalate/(R)-2-methylmalate dehydratase large subunit: B0537_02255, B0537_12130; 3-isopropylmalate/(R)-2-methylmalate dehydratase small subunit: leuD, B0537_12125.
Step 4: D-erythro-3-Methylmalate => 2-Oxobutanoate. 2-Oxobutanoate + CO2 + NADH + H+ <=> D-erythro-3-Methylmalate + NAD+ (R00994, EC 1.1.1.85). Catalysed by 3-isopropylmalate dehydrogenase: B0537_02265.

[Serine biosynthesis, glycerate-3P => serine (module M00020, partly present)]
Step 1: 3-Phospho-D-glycerate <=> 3-Phosphonooxypyruvate. 3-Phospho-D-glycerate + NAD+ <=> 3-Phosphonooxypyruvate + NADH + H+ (R01513, EC 1.1.1.95). Catalysed by D-3-phosphoglycerate dehydrogenase / 2-oxoglutarate reductase: B0537_00740.
Step 2: 3-Phosphonooxypyruvate <=> O-Phospho-L-serine. Reaction R04173. No gene is listed for this step.
Step 3: O-Phospho-L-serine => L-Serine. O-Phospho-L-serine + H2O <=> L-Serine + Orthophosphate (R00582, EC 3.1.3.3). Catalysed by phosphoserine phosphatase: B0537_09440.

[Formaldehyde assimilation, ribulose monophosphate pathway (module M00345, partly present)]
Step 1: D-Ribulose 5-phosphate + Formaldehyde <=> D-arabino-Hex-3-ulose 6-phosphate. Reaction R05338. No gene is listed for this step.
Step 2: D-arabino-Hex-3-ulose 6-phosphate <=> D-Fructose 6-phosphate. Reaction R05339. No gene is listed for this step.
Step 3: D-Fructose 6-phosphate <=> D-Fructose 1,6-bisphosphate. ATP + D-Fructose 6-phosphate <=> ADP + D-Fructose 1,6-bisphosphate (R00756, EC 2.7.1.11). Catalysed by 6-phosphofructokinase 1: B0537_12000; ATP-dependent phosphofructokinase / diphosphate-dependent phosphofructokinase: B0537_08790.
Step 4: D-Fructose 1,6-bisphosphate <=> D-Glyceraldehyde 3-phosphate. D-Fructose 1,6-bisphosphate <=> Glycerone phosphate + D-Glyceraldehyde 3-phosphate (R01068, EC 4.1.2.13). Catalysed by fructose-bisphosphate aldolase, class II: B0537_15790.

[Further reactions]
  N-Succinyl-2-L-amino-6-oxoheptanedioate => N-Succinyl-LL-2,6-diaminoheptanedioate. N-Succinyl-LL-2,6-diaminoheptanedioate + 2-Oxoglutarate <=> N-Succinyl-2-L-amino-6-oxoheptanedioate + L-Glutamate (R04475, EC 2.6.1.17). Catalysed by acetylornithine/N-succinyldiaminopimelate aminotransferase: B0537_02190.
  L-Homocysteine => L-Methionine. 5-Methyltetrahydrofolate + L-Homocysteine <=> Tetrahydrofolate + L-Methionine (R00946, EC 2.1.1.13). Catalysed by 5-methyltetrahydrofolate--homocysteine methyltransferase: B0537_11080.
  L-2-Amino-6-oxoheptanedioate => meso-2,6-Diaminoheptanedioate. meso-2,6-Diaminoheptanedioate + NADP+ + H2O <=> L-2-Amino-6-oxoheptanedioate + Ammonia + NADPH + H+ (R02755, EC 1.4.1.16). Catalysed by diaminopimelate dehydrogenase: B0537_00125.
  L-Threonine => 2-Oxobutanoate. L-Threonine <=> 2-Oxobutanoate + Ammonia (R00996, EC 4.3.1.19). Catalysed by threonine dehydratase: B0537_01245, B0537_04400.
  L-Methionine => S-Adenosyl-L-methionine. Orthophosphate + Diphosphate + S-Adenosyl-L-methionine <=> ATP + L-Methionine + H2O (R00177, EC 2.5.1.6). Catalysed by S-adenosylmethionine synthetase: B0537_15360.
  Isocitrate => 2-Oxoglutarate. Isocitrate + NAD+ <=> 2-Oxoglutarate + CO2 + NADH + H+ (R00709, EC 1.1.1.41). Catalysed by isocitrate dehydrogenase (NAD+): B0537_12120.
  L-Arogenate => L-Phenylalanine. L-Arogenate <=> L-Phenylalanine + H2O + CO2 (R00691, EC 4.2.1.51). Catalysed by prephenate dehydratase: B0537_04955.
  D-Ribose 5-phosphate => 5-Phospho-alpha-D-ribose 1-diphosphate. ATP + D-Ribose 5-phosphate <=> AMP + 5-Phospho-alpha-D-ribose 1-diphosphate (R01049, EC 2.7.6.1). Catalysed by ribose-phosphate pyrophosphokinase: B0537_01260.
  3-Methyl-2-oxobutanoic acid => alpha-Isopropylmalate. alpha-Isopropylmalate + CoA <=> Acetyl-CoA + 3-Methyl-2-oxobutanoic acid + H2O (R01213, EC 2.3.3.13). Catalysed by 2-isopropylmalate synthase: B0537_02250, B0537_02270.
  alpha-Isopropylmalate => (2R,3S)-3-Isopropylmalate. (2R,3S)-3-Isopropylmalate <=> alpha-Isopropylmalate (R10170, EC 4.2.1.33). Catalysed by 3-isopropylmalate/(R)-2-methylmalate dehydratase large subunit: B0537_02255, B0537_12130; 3-isopropylmalate/(R)-2-methylmalate dehydratase small subunit: leuD, B0537_12125.
  (2R,3S)-3-Isopropylmalate => 4-Methyl-2-oxopentanoate. (2R,3S)-3-Isopropylmalate + NAD+ <=> 4-Methyl-2-oxopentanoate + CO2 + NADH + H+ (R10052, EC 1.1.1.85). Catalysed by 3-isopropylmalate dehydrogenase: B0537_02265.
  L-Aspartate <=> Oxaloacetate. L-Aspartate + 2-Oxoglutarate <=> Oxaloacetate + L-Glutamate (R00355, EC 2.6.1.1). Catalysed by aspartate aminotransferase: B0537_08090; aspartate aminotransferase: B0537_05490.
  L-Aspartate => L-Asparagine. ATP + L-Aspartate + L-Glutamine + H2O <=> AMP + Diphosphate + L-Asparagine + L-Glutamate (R00578, EC 6.3.5.4). Catalysed by asparagine synthase (glutamine-hydrolysing): B0537_09015, B0537_15500, B0537_15520.
  L-Glutamate => L-Glutamine. ATP + L-Glutamate + Ammonia <=> ADP + Orthophosphate + L-Glutamine (R00253, EC 6.3.1.2). Catalysed by glutamine synthetase: B0537_09025, B0537_14095, B0537_14105.
  L-Glutamine => L-Glutamate. 2 L-Glutamate + NADP+ <=> L-Glutamine + 2-Oxoglutarate + NADPH + H+ (R00114, EC 1.4.1.13). Catalysed by glutamate synthase (NADPH) large chain: B0537_09030; glutamate synthase (NADPH) small chain: B0537_03575, B0537_05045, B0537_09035.
  L-Threonine <=> Glycine. L-Threonine <=> Glycine + Acetaldehyde (R00751, EC 4.1.2.48). Catalysed by threonine aldolase: B0537_01290.
  Glycine <=> L-Serine. 5,10-Methylenetetrahydrofolate + Glycine + H2O <=> Tetrahydrofolate + L-Serine (R00945, EC 2.1.2.1). Catalysed by glycine hydroxymethyltransferase: B0537_15710.
  L-Serine => Pyruvate. L-Serine <=> Pyruvate + Ammonia (R00220, EC 4.3.1.17, 4.3.1.19). Catalysed by L-serine dehydratase: B0537_05930, B0537_05935; threonine dehydratase: B0537_01245, B0537_04400.
  (S)-1-Pyrroline-5-carboxylate => L-Proline. L-Proline + NAD+ <=> (S)-1-Pyrroline-5-carboxylate + NADH + H+ (R01248, EC 1.5.1.2). Catalysed by pyrroline-5-carboxylate reductase: B0537_05600.
  O-Phospho-L-serine => L-Cysteine. O-Phospho-L-serine + Hydrogen sulfide <=> L-Cysteine + Orthophosphate (R07274, EC 2.5.1.47). Catalysed by cysteine synthase: B0537_06505, B0537_14285.
  L-Histidinol => L-Histidine. L-Histidinol + 2 NAD+ + H2O <=> L-Histidine + 2 NADH + 2 H+ (R01158, EC 1.1.1.23). Catalysed by histidinol dehydrogenase: B0537_12220.
  L-Leucine <=> 4-Methyl-2-oxopentanoate. L-Leucine + 2-Oxoglutarate <=> 4-Methyl-2-oxopentanoate + L-Glutamate (R01090, EC 2.6.1.42). Catalysed by branched-chain amino acid aminotransferase: B0537_10620.

[Modules complete in this genome]
  Lysine biosynthesis, DAP dehydrogenase pathway, aspartate => lysine (M00526)
  Lysine biosynthesis, DAP aminotransferase pathway, aspartate => lysine (M00527)
  Valine/isoleucine biosynthesis, pyruvate => valine / 2-oxobutanoate => isoleucine (M00019)
  Cysteine biosynthesis, serine => cysteine (M00021)
  Shikimate pathway, phosphoenolpyruvate + erythrose-4P => chorismate (M00022)
  Tryptophan biosynthesis, chorismate => tryptophan (M00023)
  Histidine biosynthesis, PRPP => histidine (M00026)
  Ornithine biosynthesis, glutamate => ornithine (M00028)
  Glycolysis, core module involving three-carbon compounds (M00002)
  PRPP biosynthesis, ribose-5P => PRPP (M00005)
  Pentose phosphate pathway, non-oxidative phase, fructose-6P => ribose-5P (M00007)
  Proline biosynthesis, glutamate => proline (M00015)
  Threonine biosynthesis, aspartate => homoserine => threonine (M00018)
  Isoleucine biosynthesis, threonine => 2-oxobutanoate => isoleucine (M00570)
  Leucine biosynthesis, 2-oxoisovalerate => 2-oxoisocaproate (M00432)
  Arginine biosynthesis, ornithine => arginine (M00844)
